Pentose and glucuronate interconversions in Streptococcus agalactiae GB00555
Subsystem of AGORA2 Streptococcus agalactiae GB00555, a genome-scale metabolic model of Streptococcus agalactiae GB00555, version 2.01. It holds 15 reactions and 20 genes.

reaction | equation | compartment | EC | gene rule | PMID
ABNTHL: D-Arabinonate hydro-lyase | D-Arabinonate ⇌ 2-Dehydro-3-deoxy-D-xylonate + Water | cytosol | - | WP_001270884.1 | -
ABTOXy: L-arabinitol:NADP oxidoreductase | L-arabinitol + Nicotinamide adenine dinucleotide phosphate ⇌ L-arabinose + proton + Nicotinamide adenine dinucleotide phosphate - reduced | cytosol | 1.1.1.21 | SAG0328_RS113920 | -
ARAI: L-arabinose isomerase | L-arabinose ⇌ L-Ribulose | cytosol | 5.3.1.4 | SAG0328_RS116025 or WP_001294263.1 or SAG0328_RS116195 | -
GLRNTPT: ATP:D-galacturonate 1-phosphotransferase | ATP + D-Galacturonate ⇌ ADP + D-Galacturonate 1-phosphate | cytosol | - | udk [WP_001227823.1] | -
GUI1: glucuronate isomerase (D-glucuronate) | D-glucuronate ⇌ D-Fructuronate | cytosol | 5.3.1.12 | SAG0328_RS119955 or WP_000885296.1 | -
MANAO: Mannonate oxidoreductase | D-Mannonate + Nicotinamide adenine dinucleotide ⇌ D-Fructuronate + proton + Nicotinamide adenine dinucleotide - reduced | cytosol | 1.1.1.57 | SAG0328_RS119945 | -
GUI2: glucuronate isomerase (D-galacturonate) | D-Galacturonate ⇌ D-Tagaturonate | cytosol | 5.3.1.12 | WP_000885296.1 or SAG0328_RS119955 | -
MNNH: D-mannonate hydrolyase | D-Mannonate → 2-Dehydro-3-deoxy-D-gluconate + Water | cytosol | 4.2.1.8 | WP_000426045.1 or SAG0328_RS119950 | -
DDGLK: 2-dehydro-3-deoxygluconokinase | 2-Dehydro-3-deoxy-D-gluconate + ATP → 2-Dehydro-3-deoxy-D-gluconate 6-phosphate + ADP + proton | cytosol | 2.7.1.178, 2.7.1.45 | SAG0328_RS119975 or SAG0328_RS119300 | -
RB5PE: L-ribulose-5-phosphate 3-epimerase | L-Ribulose 5-phosphate ⇌ L-Xylulose 5-phosphate | cytosol | 5.1.3.22, 5.-.-.- | 1154919.3.1918_38.peg | -
RBP4E: L-ribulose-phosphate 4-epimerase | L-Ribulose 5-phosphate ⇌ D-xylulose 5-phosphate(2-) | cytosol | 5.1.3.4 | WP_001129979.1 or SAG0328_RS111530 | -
RMPA2: Rhamnulose-1-phosphate aldolase (xylulose-1-phosphate) | L-Xylulose 1-phosphate → Dihydroxyacetone phosphate + glycolaldehyde | cytosol | 4.1.2.19 | SAG0328_RS111585 | -
UCPGPT: UDP galactose:undecaprenyl-phosphate galactose phosphotransferase | Undecaprenyl phosphate + UDP-D-galactose(2-) ⇌ alpha-D-Galactosyl-diphosphoundecaprenol + UMP | cytosol | - | SAG0328_RS115715 | -
UDPG46HL: UDP-glucose 4,6-hydro-lyase (UDP-4-dehydro-6-deoxy-D-glucose-forming) | UDPglucose ⇌ Water + UDP-4-dehydro-6-deoxy-D-glucose | cytosol | - | SAG0328_RS119950 or WP_000426045.1 | -
XYLI1: xylose isomerase | aldehydo-D-xylose ⇌ D-xylulose | cytosol | 5.3.1.5 | QOR44_RS02235 [WP_000148892.1] or SAG0328_RS111960 | -

Genes: WP_001270884.1, SAG0328_RS113920, SAG0328_RS116025, WP_001294263.1, SAG0328_RS116195, SAG0328_RS119975, SAG0328_RS119300, udk, SAG0328_RS119955, WP_000885296.1, SAG0328_RS119945, WP_000426045.1, SAG0328_RS119950, 1154919.3.1918_38.peg, WP_001129979.1, SAG0328_RS111530, SAG0328_RS111585, SAG0328_RS115715, QOR44_RS02235, SAG0328_RS111960